Leucine Biosynthesis (SMP0403867)

Organism: Escherichia coli O103:H2 str. 12009
Category: Metabolite Pathway / Metabolic
Propagated by homology from SMP0000831

Summary:
Leucine biosynthesis involves a five-step conversion process starting with the valine precursor 2-keto-isovalerate interacting with acetyl-CoA and water through a 2-isopropylmalate synthase resulting in Coenzyme A, hydrogen Ion and 2-isopropylmalic acid. The latter compound reacts with isopropylmalate isomerase which dehydrates the compound resulting in a Isopropylmaleate. This compound reacts with water through a isopropylmalate isomerase resulting in 3-isopropylmalate. This compound interacts with a NAD-driven D-malate / 3-isopropylmalate dehydrogenase results in 2-isopropyl-3-oxosuccinate. This compound interacts spontaneously with hydrogen resulting in the release of carbon dioxide and ketoleucine. Ketoleucine interacts in a reversible reaction with L-glutamic acid through a branched-chain amino-acid aminotransferase resulting in Oxoglutaric acid and L-leucine. L-leucine can then be exported outside the cytoplasm through a transporter: L-amino acid efflux transporter. In the final step, ketoleucine can be catalyzed to form L-leucine by branched-chain amino-acid aminotransferase (IlvE) and tyrosine aminotransferase (TryB). L-Glutamic acid can also be transformed into oxoglutaric acid by these two enzymes. Tyrosine aminotransferase can be suppressed by lecuine, and inhibited by 2-keto-isovarlerate and its end product, tyrosine. 2-ketoisocaproate can not be introduced if 2-keto-isovarlerate inhibit TyrB and IlvE is absent.

References:
PMID 1630901, PMID 9278503, PMID 16738553, PMID 2124684, PMID 9003442, PMID 8875643, PMID 9086278, PMID 9097040, PMID 3897211, PMID 392469, PMID 3550695, PMID 3521591, PMID 3907634, PMID 3308851